matlab (sysbiolux/ISB705MetabolicNetworkModeling): Transport, endoplasmic reticular
Organism: Homo sapiens
63 reactions and 5 genes.

reaction | equation | compartment | EC | gene rule | PMID
5 Alpha Dihydrotesterone Intracellular Transport | Dihydrotestosterone [endoplasmic reticulum] <=> Dihydrotestosterone [cytosol] | several | - | - | -
Androsterone Intracellular Transport | Androsterone [endoplasmic reticulum] <=> Androsterone [cytosol] | several | - | - | -
Intracellular Transport | Arachidonic acid [cytosol] <=> Arachidonic acid [endoplasmic reticulum] | several | - | - | -
Utilized Transport | Arachidonic acid [cytosol] + L-Carnitine [endoplasmic reticulum] <=> Arachidonic acid [endoplasmic reticulum] + L-Carnitine [cytosol] | several | - | - | -
Utilized Transport | Stearidonic acid [cytosol] + L-Carnitine [endoplasmic reticulum] <=> L-Carnitine [cytosol] + Stearidonic acid [endoplasmic reticulum] | several | - | - | -
HMR 2817 | L-Carnitine [cytosol] + O-Octadecanoyl-R-Carnitine [endoplasmic reticulum] <=> L-Carnitine [endoplasmic reticulum] + O-Octadecanoyl-R-Carnitine [cytosol] | several | - | SLC22A5 | -
Carnitine O-Acetyltransferase | CoA + O-Octadecanoyl-R-Carnitine <=> Stearoyl-CoA + L-Carnitine | endoplasmic reticulum | 2.3.1.7 | CRAT | -
"ADP/ATP Transporter, Endoplasmic Reticulum" | ATP [cytosol] + ADP [endoplasmic reticulum] <=> ADP [cytosol] + ATP [endoplasmic reticulum] | several | 2.7.4.6 | - | -
"AMP/ATP Transporter, Endoplasmic Reticulum" | ATP [cytosol] + AMP [endoplasmic reticulum] <=> AMP [cytosol] + ATP [endoplasmic reticulum] | several | - | - | -
Glucuronidated Compound Transport | Bilirubin diglucuronide [cytosol] <=> Bilirubin diglucuronide [endoplasmic reticulum] | several | - | - | -
Glucuronidated Compound Transport | Mono(Glucosyluronic Acid)Bilirubin [cytosol] <=> Mono(Glucosyluronic Acid)Bilirubin [endoplasmic reticulum] | several | - | - | -
"Lipid, Flip-Flop Intracellular Transport" | Bilirubin [cytosol] <=> Bilirubin [endoplasmic reticulum] | several | - | - | -
Ceramide Transport Protein | N-Acylsphingosine [cytosol] <=> N-Acylsphingosine [endoplasmic reticulum] | several | - | CERT1 | -
Ceramide Transport Protein | D-Glucosyl-N-Acylsphingosine [cytosol] <=> D-Glucosyl-N-Acylsphingosine [endoplasmic reticulum] | several | - | CERT1 | -
CO2 Endoplasmic Reticular Transport via Diffusion | CO2 [cytosol] <=> CO2 [endoplasmic reticulum] | several | - | - | -
"Transport of Estradiol, Endoplasmatic Reticulum" | Estradiol [endoplasmic reticulum] <=> Estradiol [cytosol] | several | - | - | -
"Transport of Estriol, Endoplasmatic Reticulum" | Estriol [endoplasmic reticulum] <=> Estriol [cytosol] | several | - | - | -
"Transport of Estrone, Endoplasmatic Reticulum" | Estrone [endoplasmic reticulum] <=> Estrone [cytosol] | several | - | - | -
"Transport of Formate, Endoplasmatic Reticulum" | Formic acid [cytosol] <=> Formic acid [endoplasmic reticulum] | several | - | - | -
Intracellular Transport | L-Glutamic acid [cytosol] <=> L-Glutamic acid [endoplasmic reticulum] | several | - | - | -
Glutathione Transport via Diffusion | Glutathione [cytosol] <=> Glutathione [endoplasmic reticulum] | several | - | - | -
Transport of Leukotriene Intracellular | Leukotriene A4 [cytosol] <=> Leukotriene A4 [endoplasmic reticulum] | several | - | - | -
"Transport of Leukotriene D4, Endoplasmatic Reticulum" | Leukotriene D4 [cytosol] <=> Leukotriene D4 [endoplasmic reticulum] | several | - | - | -
"Transport of Oxygen, Endoplasmic Reticulum" | Oxygen [cytosol] <=> Oxygen [endoplasmic reticulum] | several | - | - | -
"Diphosphate Transporter, Endoplasmic Reticulum" | Pyrophosphate [cytosol] <=> Pyrophosphate [endoplasmic reticulum] | several | - | - | -
"Prostaglandin I2 Transport, Endoplasmatic Reticulum" | Prostaglandin I2 [cytosol] <=> Prostaglandin I2 [endoplasmic reticulum] | several | - | - | -
Sphinganine Intracellular Transport | Sphinganine [endoplasmic reticulum] <=> Sphinganine [cytosol] | several | - | - | -
Testosterone Intracellular Transport | Testosterone [endoplasmic reticulum] <=> Testosterone [cytosol] | several | - | - | -
Thromboxane A2 Intracellular Transport | Thromboxane A2 [cytosol] <=> Thromboxane A2 [endoplasmic reticulum] | several | - | - | -
UDP-Xyl Endoplasmic Reticular Transport via CMP Antiport | Uridine 5'-monophosphate [endoplasmic reticulum] + UDP-D-Xylose [cytosol] <=> Uridine 5'-monophosphate [cytosol] + UDP-D-Xylose [endoplasmic reticulum] | several | - | - | -
24 Trihydroxy Cholesterol Transport | "(24S)-7Alpha,24-Dihydroxycholesterol" [endoplasmic reticulum] <=> "(24S)-7Alpha,24-Dihydroxycholesterol" [cytosol] | several | - | - | -
27 Trihydroxy Cholesterol Transport | "7-a,27-Dihydroxycholesterol" [endoplasmic reticulum] <=> "7-a,27-Dihydroxycholesterol" [cytosol] | several | - | - | -
Free Diffusion | D-Ribose 5-phosphate [cytosol] <=> D-Ribose 5-phosphate [endoplasmic reticulum] | several | - | - | -
Free Diffusion | D-Ribulose 5-phosphate [cytosol] <=> D-Ribulose 5-phosphate [endoplasmic reticulum] | several | - | - | -
Active Transport | Cholic acid [cytosol] <=> Cholic acid [endoplasmic reticulum] | several | - | - | -
Facilitated Diffusion | Chenodeoxycholic acid [cytosol] <=> Chenodeoxycholic acid [endoplasmic reticulum] | several | - | - | -
Vesicular Transport | Cholesterol [lysosome] <=> Cholesterol [endoplasmic reticulum] | several | - | - | -
Transport of Cholesterol into the Cytosol | Cholesterol [endoplasmic reticulum] <=> Cholesterol [cytosol] | several | - | - | -
Major Facilitator (Mfs) Tcdb:2.A.1.4.5 | Phosphate [endoplasmic reticulum] + Glucose 6-phosphate [cytosol] => Phosphate [cytosol] + Glucose 6-phosphate [endoplasmic reticulum] | several | - | SLC37A4 | -
Utilized Transport | Uridine diphosphate glucuronic acid [cytosol] <=> Uridine diphosphate glucuronic acid [endoplasmic reticulum] | several | - | - | -
Transport of Farnesyl Diphosphate into the Endoplasmic Reticulum | Farnesyl pyrophosphate [cytosol] <=> Farnesyl pyrophosphate [endoplasmic reticulum] | several | - | - | -
"Transport of Prostaglandin E2, Endoplasmatic Reticulum" | Prostaglandin E2 [endoplasmic reticulum] <=> Prostaglandin E2 [cytosol] | several | - | - | -
"Transport of 5Alpha-Androstane-3, 17-Dione, Endoplasmatic Reticulum" | H2O [cytosol] + ATP [cytosol] + Androstanedione [endoplasmic reticulum] => Hydrogen Ion [cytosol] + ADP [cytosol] + Phosphate [cytosol] + Androstanedione [cytosol] | several | - | - | -
"H Transporter, Endoplasmic Reticulum" | Hydrogen Ion [cytosol] <=> Hydrogen Ion [endoplasmic reticulum] | several | - | - | -
"UDPgalactose Transport, Endoplasmatic Reticulum" | Uridine diphosphategalactose [cytosol] => Uridine diphosphategalactose [endoplasmic reticulum] | several | - | - | -
"Dihydroceramide Transport, Endoplasmatic Reticulum" | Dihydroceramide [cytosol] => Dihydroceramide [endoplasmic reticulum] | several | - | - | -
Galactocerebroside Intracellular Transport | Galactosylceramide (d18:1/16:0) [cytosol] <=> Galactosylceramide (d18:1/16:0) [endoplasmic reticulum] | several | - | - | -
Fatty Acid Intracellular Transport | R Total [cytosol] <=> R Total [endoplasmic reticulum] | several | - | - | -
HMR 1331 | Prostaglandin D2 [cytosol] <=> Prostaglandin D2 [endoplasmic reticulum] | several | 1.1.1.188 | - | -
HMR 6385 | Uridine 5'-monophosphate [endoplasmic reticulum] + Uridine diphosphategalactose [cytosol] => Uridine 5'-monophosphate [cytosol] + Uridine diphosphategalactose [endoplasmic reticulum] | several | - | SLC35A2 | -
HMR 9627 | Galactosyl Glucosyl Ceramide [endoplasmic reticulum] <=> Galactosyl Glucosyl Ceramide [cytosol] | several | 2.3.1.57 | - | -
"Benzene Transporter, Endoplasmic Reticulum" | Benzoic acid [cytosol] <=> Benzoic acid [endoplasmic reticulum] | several | - | - | -
Dehydroepiandrosterone Transport | Dehydroepiandrosterone [endoplasmic reticulum] <=> Dehydroepiandrosterone [cytosol] | several | - | - | -
"Glucose Transport, Endoplasmic Reticulum" | D-Glucose [cytosol] <=> D-Glucose [endoplasmic reticulum] | several | - | - | -
Utilized Transport | Pyrophosphate [cytosol] + Phosphate [endoplasmic reticulum] <=> Phosphate [cytosol] + Pyrophosphate [endoplasmic reticulum] | several | - | - | -
"Transport of Lithocholate, Intracellular" | Lithocholic acid [endoplasmic reticulum] <=> Lithocholic acid [cytosol] | several | - | - | -
"Transport of Succinic Semialdehyde, Mitochondrial" | Ecgonine methyl ester [endoplasmic reticulum] <=> Ecgonine methyl ester [cytosol] | several | - | - | -
"Transport of Cocaine, Endoplasmic Reticulum" | Cocaine [cytosol] <=> Cocaine [endoplasmic reticulum] | several | - | - | -
HMR 1311 | Prostaglandin H2 [cytosol] <=> Prostaglandin H2 [endoplasmic reticulum] | several | 5.3.99.4 | - | -
HMR 9634 | O-Phosphoethanolamine [endoplasmic reticulum] <=> O-Phosphoethanolamine [cytosol] | several | - | - | -
25 Trihydroxy Cholesterol Transport | "7-a,25-Dihydroxycholesterol" [endoplasmic reticulum] <=> "7-a,25-Dihydroxycholesterol" [cytosol] | several | - | - | -
"Transport of (24S)-24-Hydroxycholesterol, Endoplasmatic Reticulum, within Lipoproteins" | 24-Hydroxycholesterol [endoplasmic reticulum] => 24-Hydroxycholesterol [cytosol] | several | - | - | -
"Transport of 25-Hydroxycholesterol, Endoplasmatic Reticulum, within Lipoproteins" | 25-Hydroxycholesterol [endoplasmic reticulum] => 25-Hydroxycholesterol [cytosol] | several | - | - | -